One subsystem of MegaModel for ASV00260 from 3 GCFs (ModelSEED/ProjectNotebooks), a genome-scale metabolic model of Pediococcus acidilactici 7_4: 95 reactions and 14 genes.
The model file names no subsystems; reactions are grouped by the subsystem or pathway that their identifiers have in BiGG, VMH, KEGG or MetaCyc, so a group may be only a fragment of its pathway.

1. 1,3-propanediol dehydrogenase, reversible, EC 1.1.1.202
   3-Hydroxypropanal + H+ + NADH <-> Propane-1,3-diol + NAD+  (cytosol)
   Genes: 563194.3.peg.750
   MetaNetX MNXR7174

2. 14-methyl-hexa-decanoyl-ACP[acyl-carrier-protein] transferase, EC 2.3.1.180
   14-methyl-hexa-decanoyl-ACP + CoA <-> acyl carrier protein + fa12coa,Anteiso-C17:0 CoA Anteisoheptadecanoyl-CoA  (cytosol)
   Genes: 563194.3.peg.560
   MetaNetX MNXR53361

3. 2-methylbutanoyl-CoA[acyl-carrier-protein] transferase, EC 2.3.1.180
   2-methylbutanoyl-CoA(4-) + acyl carrier protein <-> 2-methylbutanoyl-ACP,2-methylbutyryl-ACP + CoA  (cytosol)
   Genes: 563194.3.peg.560
   MetaNetX MNXR53357

4. 12-methyl-tetra-decanoyl-ACP[acyl-carrier-protein] transferase, EC 2.3.1.180
   12-methyl-tetra-decanoyl-ACP + CoA <-> acyl carrier protein + fa4coa,Anteiso-C15:0 CoA Anteisopentadecanoyl-CoA  (cytosol)
   Genes: 563194.3.peg.560
   MetaNetX MNXR53360

5. 2-methylpropionyl-CoA[acyl-carrier-protein] transferase, EC 2.3.1.180
   isobutyryl-CoA(4-) + acyl carrier protein <-> 2-methylpropionyl-ACP,isobutyryl-ACP + CoA  (cytosol)
   Genes: 563194.3.peg.560
   MetaNetX MNXR53359

6. 14-methyl-pentadecanoyl-ACP[acyl-carrier-protein] transferase, EC 2.3.1.180
   14-methyl-pentadecanoyl-ACP + CoA <-> acyl carrier protein + fa6coa,Iso-C16:0 CoA Isohexadecanoyl-CoA  (cytosol)
   Genes: 563194.3.peg.560
   MetaNetX MNXR53365

7. 15-methyl-hexa-decanoyl-ACP[acyl-carrier-protein] transferase, EC 2.3.1.180
   15-methyl-hexa-decanoyl-ACP + CoA <-> acyl carrier protein + fa11coa, Iso-C17:0 CoA Isoheptadecanoyl-CoA  (cytosol)
   Genes: 563194.3.peg.560
   MetaNetX MNXR53363

8. 13-methyl-tetra-decanoyl-ACP[acyl-carrier-protein] transferase, EC 2.3.1.180
   13-methyl-tetra-decanoyl-ACP + CoA <-> acyl carrier protein + fa3coa,Iso-C15:0 CoA Isopentadecanoyl-CoA  (cytosol)
   Genes: 563194.3.peg.560
   MetaNetX MNXR53362

9. 12-methyl-tridecanoyl-ACP[acyl-carrier-protein] transferase, EC 2.3.1.180
   12-methyl-tridecanoyl-ACP + CoA <-> acyl carrier protein + fa1coa,Iso-C14:0 CoA Isotetradecanoyl-CoA  (cytosol)
   Genes: 563194.3.peg.560
   MetaNetX MNXR53364

10. 3-methylbutanoyl-CoA[acyl-carrier-protein] transferase, EC 2.3.1.180
   Isovaleryl-CoA + acyl carrier protein <-> 3-methylbutanoyl-ACP,isovaleryl-ACP + CoA  (cytosol)
   Genes: 563194.3.peg.560
   MetaNetX MNXR53358

11. hexadecanoyl-ACP[acyl-carrier-protein] transferase, EC 2.3.1.180
   CoA + Palmitoyl-ACP (n-C16:0ACP) <-> acyl carrier protein + Palmitoyl-CoA (n-C16:0CoA)  (cytosol)
   Genes: 563194.3.peg.560
   MetaNetX MNXR78083

12. stearyl-ACP[acyl-carrier-protein] transferase, EC 2.3.1.180
   CoA + Octadecanoyl-ACP (n-C18:0ACP) <-> acyl carrier protein + Stearoyl-CoA (n-C18:0CoA)  (cytosol)
   Genes: 563194.3.peg.560
   MetaNetX MNXR53368

13. tetradecanoyl-ACP[acyl-carrier-protein] transferase, EC 2.3.1.180
   CoA + Myristoyl-ACP (n-C14:0ACP) <-> acyl carrier protein + Tetradecanoyl-CoA (n-C14:0CoA)  (cytosol)
   Genes: 563194.3.peg.560
   MetaNetX MNXR53366

14. myristoyl-1-acylglycerol-3-phosphate O-acyltransferase, EC 2.3.1.51
   1-tetradecanoyl-sn-glycerol 3-phosphate + Tetradecanoyl-CoA (n-C14:0CoA) -> 1,2-ditetradecanoyl-sn-glycerol 3-phosphate + CoA  (cytosol)
   Genes: 563194.3.peg.545
   MetaNetX MNXR94333

15. CDP-diacylglycerol synthetase (n-C14:0), EC 2.7.7.41
   CTP + H+ + 1,2-ditetradecanoyl-sn-glycerol 3-phosphate -> CDP-1,2-ditetradecanoylglycerol + Diphosphate  (cytosol)
   Genes: 563194.3.peg.536
   MetaNetX MNXR82152

16. Phosphatidylglycerol synthase (n-C14:0), EC 2.7.8.5
   CDP-1,2-ditetradecanoylglycerol + Glycerol 3-phosphate -> Phosphatidylglycerophosphate (ditetradecanoyl, n-C14:0) + CMP + H+  (cytosol)
   Genes: 563194.3.peg.1226
   MetaNetX MNXR69693

17. stearoyl-1-acylglycerol-3-phosphate O-acyltransferase, EC 2.3.1.51
   1-octadecanoyl-sn-glycerol 3-phosphate + Stearoyl-CoA (n-C18:0CoA) -> 1,2-dioctadecanoyl-sn-glycerol 3-phosphate + CoA  (cytosol)
   Genes: 563194.3.peg.545
   MetaNetX MNXR94334

18. CDP-diacylglycerol synthetase (n-C18:0), EC 2.7.7.41
   CTP + H+ + 1,2-dioctadecanoyl-sn-glycerol 3-phosphate -> CDP-1,2-dioctadecanoylglycerol + Diphosphate  (cytosol)
   Genes: 563194.3.peg.536
   MetaNetX MNXR82154

19. Phosphatidylglycerol synthase (n-C18:0), EC 2.7.8.5
   CDP-1,2-dioctadecanoylglycerol + Glycerol 3-phosphate -> Phosphatidylglycerophosphate (dioctadecanoyl, n-C18:0) + CMP + H+  (cytosol)
   Genes: 563194.3.peg.1226
   MetaNetX MNXR69698

20. palmitoyl-1-acylglycerol-3-phosphate O-acyltransferase, EC 2.3.1.51
   1-hexadecanoyl-sn-glycerol 3-phosphate + Palmitoyl-CoA (n-C16:0CoA) -> 1,2-dihexadecanoyl-sn-glycerol 3-phosphate + CoA  (cytosol)
   Genes: 563194.3.peg.545
   MetaNetX MNXR94332

21. CDP-diacylglycerol synthetase (n-C16:0), EC 2.7.7.41
   CTP + H+ + 1,2-dihexadecanoyl-sn-glycerol 3-phosphate -> CDP-1,2-dihexadecanoylglycerol + Diphosphate  (cytosol)
   Genes: 563194.3.peg.536
   MetaNetX MNXR82153

22. Phosphatidylglycerol synthase (n-C16:0), EC 2.7.8.5
   CDP-1,2-dihexadecanoylglycerol + Glycerol 3-phosphate -> Phosphatidylglycerophosphate (dihexadecanoyl, n-C16:0) + CMP + H+  (cytosol)
   Genes: 563194.3.peg.1226
   MetaNetX MNXR69695

23. isotetradecanoyl-1-acylglycerol-3-phosphate O-acyltransferase, EC 2.3.1.51
   1-isotetradecanoyl-sn-glycerol 3-phosphate (12-methyl-tridecanoyl, iso-C14) + fa1coa,Iso-C14:0 CoA Isotetradecanoyl-CoA -> 1,2-diisotetradecanoyl-sn-glycerol 3-phosphate (12-methyl-tridecanoyl, iso-C14) + CoA + H+  (cytosol)
   Genes: 563194.3.peg.545
   MetaNetX MNXR28673

24. isotetradecanoyl-phosphatidate cytidylyltransferase, EC 2.7.7.41
   CTP + H+ + 1,2-diisotetradecanoyl-sn-glycerol 3-phosphate (12-methyl-tridecanoyl, iso-C14) -> CDP-1,2-diisotetradecanoylglycerol (12-methyl-tridecanoyl, iso-C14) + Diphosphate  (cytosol)
   Genes: 563194.3.peg.536
   MetaNetX MNXR80503

25. isotetradecanoyl-CDPdiacylglycerolsn-glycerol-3-phosphate 3-phosphatidyltransferase, EC 2.7.8.5
   CDP-1,2-diisotetradecanoylglycerol (12-methyl-tridecanoyl, iso-C14) + Glycerol 3-phosphate -> Phosphatidylglycerophosphate (12-methyltridecanoyl, iso-C14) + CMP + H+  (cytosol)
   Genes: 563194.3.peg.1226
   MetaNetX MNXR28718

26. isotetradecanoyl-glycerol-3-phosphate O-acyltransferase, EC 2.3.1.15
   Glycerol 3-phosphate + H+ + fa1coa,Iso-C14:0 CoA Isotetradecanoyl-CoA -> 1-isotetradecanoyl-sn-glycerol 3-phosphate (12-methyl-tridecanoyl, iso-C14) + CoA  (cytosol)
   Genes: 563194.3.peg.440 and 563194.3.peg.579
   MetaNetX MNXR28664

27. isopentadecanoyl-1-acylglycerol-3-phosphate O-acyltransferase, EC 2.3.1.51
   1-isopentadecanoyl-sn-glycerol 3-phosphate (13-methyl-tetradecanoyl, iso-C15) + fa3coa,Iso-C15:0 CoA Isopentadecanoyl-CoA -> 1,2-diisopentadecanoyl-sn-glycerol 3-phosphate (13-methyl-tetradecanoyl, iso-C15) + CoA + H+  (cytosol)
   Genes: 563194.3.peg.545
   MetaNetX MNXR28674

28. isopentadecanoyl-phosphatidate cytidylyltransferase, EC 2.7.7.41
   CTP + H+ + 1,2-diisopentadecanoyl-sn-glycerol 3-phosphate (13-methyl-tetradecanoyl, iso-C15) -> CDP-1,2-diisopentadecanoylglycerol (13-methyl-tetradecanoyl, iso-C15) + Diphosphate  (cytosol)
   Genes: 563194.3.peg.536
   MetaNetX MNXR80504

29. isopentadecanoyl-CDPdiacylglycerolsn-glycerol-3-phosphate 3-phosphatidyltransferase, EC 2.7.8.5
   CDP-1,2-diisopentadecanoylglycerol (13-methyl-tetradecanoyl, iso-C15) + Glycerol 3-phosphate -> Phosphatidylglycerophosphate (13-methyltetradecanoyl, iso-C15) + CMP + H+  (cytosol)
   Genes: 563194.3.peg.1226
   MetaNetX MNXR28719

30. isopentadecanoyl-glycerol-3-phosphate O-acyltransferase, EC 2.3.1.15
   Glycerol 3-phosphate + H+ + fa3coa,Iso-C15:0 CoA Isopentadecanoyl-CoA -> 1-isopentadecanoyl-sn-glycerol 3-phosphate (13-methyl-tetradecanoyl, iso-C15) + CoA  (cytosol)
   Genes: 563194.3.peg.440 and 563194.3.peg.579
   MetaNetX MNXR28665

31. isoheptadecanoyl-1-acylglycerol-3-phosphate O-acyltransferase, EC 2.3.1.51
   1-isoheptadecanoyl-sn-glycerol 3-phosphate (15-methyl-hexadecanoyl, iso-C17) + fa11coa, Iso-C17:0 CoA Isoheptadecanoyl-CoA -> 1,2-diisoheptadecanoyl-sn-glycerol 3-phosphate (15-methyl-hexadecanoyl, iso-C17) + CoA  (cytosol)
   Genes: 563194.3.peg.545
   MetaNetX MNXR28672

32. isoheptadecanoyl-phosphatidate cytidylyltransferase, EC 2.7.7.41
   CTP + H+ + 1,2-diisoheptadecanoyl-sn-glycerol 3-phosphate (15-methyl-hexadecanoyl, iso-C17) -> CDP-1,2-diisoheptadecanoylglycerol (15-methyl-hexadecanoyl, iso-C17) + Diphosphate  (cytosol)
   Genes: 563194.3.peg.536
   MetaNetX MNXR80501

33. isoheptadecanoyl-CDPdiacylglycerolsn-glycerol-3-phosphate 3-phosphatidyltransferase, EC 2.7.8.5
   CDP-1,2-diisoheptadecanoylglycerol (15-methyl-hexadecanoyl, iso-C17) + Glycerol 3-phosphate -> Phosphatidylglycerophosphate (15-methyl-hexadecanoyl, iso-C17) + CMP + H+  (cytosol)
   Genes: 563194.3.peg.1226
   MetaNetX MNXR28716

34. isoheptadecanoyl-glycerol-3-phosphate O-acyltransferase, EC 2.3.1.15
   Glycerol 3-phosphate + fa11coa, Iso-C17:0 CoA Isoheptadecanoyl-CoA -> 1-isoheptadecanoyl-sn-glycerol 3-phosphate (15-methyl-hexadecanoyl, iso-C17) + CoA  (cytosol)
   Genes: 563194.3.peg.440 and 563194.3.peg.579
   MetaNetX MNXR28662

35. isohexadecanoyl-1-acylglycerol-3-phosphate O-acyltransferase, EC 2.3.1.51
   1-isohexadecanoyl-sn-glycerol 3-phosphate (14-methyl-pentadecanoyl, iso-C16) + fa6coa,Iso-C16:0 CoA Isohexadecanoyl-CoA -> 1,2-diisohexadecanoyl-sn-glycerol 3-phosphate (14-methyl-pentadecanoyl, iso-C16) + CoA + H+  (cytosol)
   Genes: 563194.3.peg.545
   MetaNetX MNXR28676

36. isohexadecanoyl-phosphatidate cytidylyltransferase, EC 2.7.7.41
   CTP + H+ + 1,2-diisohexadecanoyl-sn-glycerol 3-phosphate (14-methyl-pentadecanoyl, iso-C16) -> CDP-1,2-diisohexadecanoylglycerol (14-methyl-pentadecanoyl, iso-C16) + Diphosphate  (cytosol)
   Genes: 563194.3.peg.536
   MetaNetX MNXR80506

37. isohexadecanoyl-CDPdiacylglycerolsn-glycerol-3-phosphate 3-phosphatidyltransferase, EC 2.7.8.5
   CDP-1,2-diisohexadecanoylglycerol (14-methyl-pentadecanoyl, iso-C16) + Glycerol 3-phosphate -> Phosphatidylglycerophosphate (14-methylpentadecanoyl, iso-C16) + CMP + H+  (cytosol)
   Genes: 563194.3.peg.1226
   MetaNetX MNXR28721

38. isohexadecanoyl-glycerol-3-phosphate O-acyltransferase, EC 2.3.1.15
   Glycerol 3-phosphate + H+ + fa6coa,Iso-C16:0 CoA Isohexadecanoyl-CoA -> 1-isohexadecanoyl-sn-glycerol 3-phosphate (14-methyl-pentadecanoyl, iso-C16) + CoA  (cytosol)
   Genes: 563194.3.peg.440 and 563194.3.peg.579
   MetaNetX MNXR28667

39. anteisopentadecanoyl-1-acylglycerol-3-phosphate O-acyltransferase, EC 2.3.1.51
   1-anteisopentadecanoyl-sn-glycerol 3-phosphate (12-methyl-tetradecanoyl, anteiso-C15) + fa4coa,Anteiso-C15:0 CoA Anteisopentadecanoyl-CoA -> 1,2-dianteisopentadecanoyl-sn-glycerol 3-phosphate (12-methyl-tetradecanoyl, anteiso-C15) + CoA + H+  (cytosol)
   Genes: 563194.3.peg.545
   MetaNetX MNXR28675

40. anteisopentadecanoyl-phosphatidate cytidylyltransferase, EC 2.7.7.41
   CTP + H+ + 1,2-dianteisopentadecanoyl-sn-glycerol 3-phosphate (12-methyl-tetradecanoyl, anteiso-C15) -> CDP-1,2-dianteisopentadecanoylglycerol (12-methyl-tetradecanoyl, anteiso-C15) + Diphosphate  (cytosol)
   Genes: 563194.3.peg.536
   MetaNetX MNXR80505

41. anteisopentadecanoyl-CDPdiacylglycerolsn-glycerol-3-phosphate 3-phosphatidyltransferase, EC 2.7.8.5
   CDP-1,2-dianteisopentadecanoylglycerol (12-methyl-tetradecanoyl, anteiso-C15) + Glycerol 3-phosphate -> Phosphatidylglycerophosphate (12-methyl-tetradecanoyl, anteiso-C15) + CMP + H+  (cytosol)
   Genes: 563194.3.peg.1226
   MetaNetX MNXR28720

42. anteisopentadecanoyl-glycerol-3-phosphate O-acyltransferase, EC 2.3.1.15
   fa4coa,Anteiso-C15:0 CoA Anteisopentadecanoyl-CoA + Glycerol 3-phosphate + H+ -> 1-anteisopentadecanoyl-sn-glycerol 3-phosphate (12-methyl-tetradecanoyl, anteiso-C15) + CoA  (cytosol)
   Genes: 563194.3.peg.440 and 563194.3.peg.579
   MetaNetX MNXR28666

43. anteisoheptadecanoyl-1-acylglycerol-3-phosphate O-acyltransferase, EC 2.3.1.51
   1-anteisoheptadecanoyl-sn-glycerol 3-phosphate (14-methyl-hexadecanoyl, anteiso-C17) + fa12coa,Anteiso-C17:0 CoA Anteisoheptadecanoyl-CoA -> 1,2-dianteisoheptadecanoyl-sn-glycerol 3-phosphate (14-methyl-hexadecanoyl, anteiso-C17) + CoA  (cytosol)
   Genes: 563194.3.peg.545
   MetaNetX MNXR28671

44. anteisoheptadecanoyl-phosphatidate cytidylyltransferase, EC 2.7.7.41
   CTP + H+ + 1,2-dianteisoheptadecanoyl-sn-glycerol 3-phosphate (14-methyl-hexadecanoyl, anteiso-C17) -> CDP-1,2-dianteisoheptadecanoylglycerol (14-methyl-hexadecanoyl, anteiso-C17) + Diphosphate  (cytosol)
   Genes: 563194.3.peg.536
   MetaNetX MNXR80502

45. anteisoheptadecanoyl-CDPdiacylglycerolsn-glycerol-3-phosphate 3-phosphatidyltransferase, EC 2.7.8.5
   CDP-1,2-dianteisoheptadecanoylglycerol (14-methyl-hexadecanoyl, anteiso-C17) + Glycerol 3-phosphate -> Phosphatidylglycerophosphate (14-methyl-hexadecanoyl, anteiso-C17) + CMP + H+  (cytosol)
   Genes: 563194.3.peg.1226
   MetaNetX MNXR28717

46. anteisoheptadecanoyl-glycerol-3-phosphate O-acyltransferase, EC 2.3.1.15
   fa12coa,Anteiso-C17:0 CoA Anteisoheptadecanoyl-CoA + Glycerol 3-phosphate -> 1-anteisoheptadecanoyl-sn-glycerol 3-phosphate (14-methyl-hexadecanoyl, anteiso-C17) + CoA  (cytosol)
   Genes: 563194.3.peg.440 and 563194.3.peg.579
   MetaNetX MNXR28663

47. myristoyl-cardiolipin synthase, EC 2.7.8.-
   2 Phosphatidylglycerol (ditetradecanoyl, n-C14:0) <-> cardiolipin (tetratetradecanoyl, n-C14:0) + Glycerol  (cytosol)
   Genes: 563194.3.peg.1231 or 563194.3.peg.98
   MetaNetX MNXR94338

48. palmitoyl-cardiolipin synthase, EC 2.7.8.-
   2 Phosphatidylglycerol (dihexadecanoyl, n-C16:0) <-> cardiolipin (tetrahexadecanoyl, n-C16:0) + Glycerol  (cytosol)
   Genes: 563194.3.peg.1231 or 563194.3.peg.98
   MetaNetX MNXR80553

49. stearoyl-cardiolipin synthase, EC 2.7.8.-
   2 Phosphatidylglycerol (dioctadecanoyl, n-C18:0) <-> cardiolipin (tetraoctadecanoyl, n-C18:0) + Glycerol  (cytosol)
   Genes: 563194.3.peg.1231 or 563194.3.peg.98
   MetaNetX MNXR80555

50. anteisopentadecanoyl-cardiolipin synthase, EC 2.7.8.-
   2 Phosphatidylglycerol (12-methyl-tetradecanoyl, anteiso-C15) <-> cardiolipin (12-methyl-tetradecanoyl, anteiso-C15) + Glycerol  (cytosol)
   Genes: 563194.3.peg.1231 or 563194.3.peg.98
   MetaNetX MNXR80560

51. anteisoheptadecanoyl-cardiolipin synthase, EC 2.7.8.-
   2 Phosphatidylglycerol (14-methyl-hexadecanoyl, anteiso-C17) <-> cardiolipin (14-methyl-hexadecanoyl, anteiso-C17) + Glycerol  (cytosol)
   Genes: 563194.3.peg.1231 or 563194.3.peg.98
   MetaNetX MNXR80557

52. isotetradecanoyl-cardiolipin synthase, EC 2.7.8.-
   2 Phosphatidylglycerol (12-methyltridecanoyl, iso-C14) <-> cardiolipin (12-methyl-tridecanoyl, iso-C14) + Glycerol  (cytosol)
   Genes: 563194.3.peg.1231 or 563194.3.peg.98
   MetaNetX MNXR80558

53. isopentadecanoyl-cardiolipin synthase, EC 2.7.8.-
   2 Phosphatidylglycerol (13-methyltetradecanoyl, iso-C15) <-> cardiolipin (13-methyl-tetradecanoyl, iso-C15) + Glycerol  (cytosol)
   Genes: 563194.3.peg.1231 or 563194.3.peg.98
   MetaNetX MNXR80559

54. isohexadecanoyl-cardiolipin synthase, EC 2.7.8.-
   2 Phosphatidylglycerol (14-methylpentadecanoyl, iso-C16) <-> cardiolipin (14-methyl-pentadecanoyl, iso-C16) + Glycerol  (cytosol)
   Genes: 563194.3.peg.1231 or 563194.3.peg.98
   MetaNetX MNXR80561

55. isoheptadecanoyl-cardiolipin synthase, EC 2.7.8.-
   2 Phosphatidylglycerol (15-methyl-hexadecanoyl, iso-C17) <-> cardiolipin (15-methyl-hexadecanoyl, iso-C17) + Glycerol  (cytosol)
   Genes: 563194.3.peg.1231 or 563194.3.peg.98
   MetaNetX MNXR80556

56. diacylglycerol kinase (n-C12:0), EC 2.7.1.107
   1,2-Diacyl-sn-glycerol (didodecanoyl, n-C12:0) + ATP -> ADP + H+ + 1,2-didodecanoyl-sn-glycerol 3-phosphate  (cytosol)
   Genes: 563194.3.peg.1587
   MetaNetX MNXR94179

57. CDP-diacylglycerol synthetase (n-C12:0), EC 2.7.7.41
   CTP + H+ + 1,2-didodecanoyl-sn-glycerol 3-phosphate -> CDP-1,2-didodecanoylglycerol + Diphosphate  (cytosol)
   Genes: 563194.3.peg.536
   MetaNetX MNXR68647

58. Phosphatidylglycerol synthase (n-C12:0), EC 2.7.8.5
   CDP-1,2-didodecanoylglycerol + Glycerol 3-phosphate -> Phosphatidylglycerophosphate (didodecanoyl, n-C12:0) + CMP + H+  (cytosol)
   Genes: 563194.3.peg.1226
   MetaNetX MNXR69692

59. diacylglycerol kinase (n-C14:0), EC 2.7.1.107
   1,2-Diacyl-sn-glycerol (ditetradecanoyl, n-C14:0) + ATP -> ADP + H+ + 1,2-ditetradecanoyl-sn-glycerol 3-phosphate  (cytosol)
   Genes: 563194.3.peg.1587
   MetaNetX MNXR94180

60. diacylglycerol kinase (n-C14:1), EC 2.7.1.107
   1,2-Diacyl-sn-glycerol (ditetradec-7-enoyl, n-C14:1) + ATP -> ADP + H+ + 1,2-ditetradec-7-enoyl-sn-glycerol 3-phosphate  (cytosol)
   Genes: 563194.3.peg.1587
   MetaNetX MNXR94181

61. CDP-diacylglycerol synthetase (n-C14:1), EC 2.7.7.41
   CTP + H+ + 1,2-ditetradec-7-enoyl-sn-glycerol 3-phosphate -> CDP-1,2-ditetradec-7-enoylglycerol + Diphosphate  (cytosol)
   Genes: 563194.3.peg.536
   MetaNetX MNXR68649

62. Phosphatidylglycerol synthase (n-C14:1), EC 2.7.8.5
   CDP-1,2-ditetradec-7-enoylglycerol + Glycerol 3-phosphate -> Phosphatidylglycerophosphate (ditetradec-7-enoyl, n-C14:1) + CMP + H+  (cytosol)
   Genes: 563194.3.peg.1226
   MetaNetX MNXR69694

63. diacylglycerol kinase (n-C16:0), EC 2.7.1.107
   1,2-Diacyl-sn-glycerol (dihexadecanoyl, n-C16:0) + ATP -> ADP + H+ + 1,2-dihexadecanoyl-sn-glycerol 3-phosphate  (cytosol)
   Genes: 563194.3.peg.1587
   MetaNetX MNXR82117

64. diacylglycerol kinase (n-C16:1), EC 2.7.1.107
   1,2-Diacyl-sn-glycerol (dihexadec-9-enoyl, n-C16:1) + ATP -> ADP + H+ + 1,2-dihexadec-9-enoyl-sn-glycerol 3-phosphate  (cytosol)
   Genes: 563194.3.peg.1587
   MetaNetX MNXR94182

65. CDP-diacylglycerol synthetase (n-C16:1), EC 2.7.7.41
   CTP + H+ + 1,2-dihexadec-9-enoyl-sn-glycerol 3-phosphate -> CDP-1,2-dihexadec-9-enoylglycerol + Diphosphate  (cytosol)
   Genes: 563194.3.peg.536
   MetaNetX MNXR68652

66. Phosphatidylglycerol synthase (n-C16:1), EC 2.7.8.5
   CDP-1,2-dihexadec-9-enoylglycerol + Glycerol 3-phosphate -> Phosphatidylglycerophosphate (dihexadec-9-enoyl, n-C16:1) + CMP + H+  (cytosol)
   Genes: 563194.3.peg.1226
   MetaNetX MNXR69697

67. diacylglycerol kinase (n-C18:0), EC 2.7.1.107
   1,2-Diacyl-sn-glycerol (dioctadecanoyl, n-C18:0) + ATP -> ADP + H+ + 1,2-dioctadecanoyl-sn-glycerol 3-phosphate  (cytosol)
   Genes: 563194.3.peg.1587
   MetaNetX MNXR94183

68. diacylglycerol kinase (n-C18:1), EC 2.7.1.107
   1,2-Diacyl-sn-glycerol (dioctadec-11-enoyl, n-C18:1) + ATP -> ADP + H+ + 1,2-dioctadec-11-enoyl-sn-glycerol 3-phosphate  (cytosol)
   Genes: 563194.3.peg.1587
   MetaNetX MNXR94184

69. CDP-diacylglycerol synthetase (n-C18:1), EC 2.7.7.41
   CTP + H+ + 1,2-dioctadec-11-enoyl-sn-glycerol 3-phosphate -> CDP-1,2-dioctadec-11-enoylglycerol + Diphosphate  (cytosol)
   Genes: 563194.3.peg.536
   MetaNetX MNXR68654

70. Phosphatidylglycerol synthase (n-C18:1), EC 2.7.8.5
   CDP-1,2-dioctadec-11-enoylglycerol + Glycerol 3-phosphate -> Phosphatidylglycerophosphate (dioctadec-11-enoyl, n-C18:1) + CMP + H+  (cytosol)
   Genes: 563194.3.peg.1226
   MetaNetX MNXR69699

71. Glycerophosphodiester Phosphodiesterase (Glycerophosphocholine), EC 3.1.4.2, 3.1.4.46
   sn-Glycero-3-phosphocholine + H2O -> Choline + Glycerol 3-phosphate + H+  (cytosol)
   Genes: 563194.3.peg.37 or 563194.3.peg.621
   Rhea 16064; KEGG R01030; MetaNetX MNXR100410

72. glycerol-3-phosphate acyltransferase (C12:0), EC 2.3.1.15
   Glycerol 3-phosphate + Dodecanoyl-ACP (n-C12:0ACP) -> 1-acyl-sn-glycerol 3-phosphate(2-) + acyl carrier protein  (cytosol)
   Genes: 563194.3.peg.440 and 563194.3.peg.579
   MetaNetX MNXR55513

73. 1-tetradecanoyl-sn-glycerol 3-phosphate O-acyltransferase (n-C12:0), EC 2.3.1.51
   1-acyl-sn-glycerol 3-phosphate(2-) + Dodecanoyl-ACP (n-C12:0ACP) -> 1,2-didodecanoyl-sn-glycerol 3-phosphate + acyl carrier protein  (cytosol)
   Genes: 563194.3.peg.545
   MetaNetX MNXR68311

74. glycerol-3-phosphate acyltransferase (C14:0), EC 2.3.1.15
   Glycerol 3-phosphate + Myristoyl-ACP (n-C14:0ACP) -> 1-tetradecanoyl-sn-glycerol 3-phosphate + acyl carrier protein  (cytosol)
   Genes: 563194.3.peg.440 and 563194.3.peg.579
   MetaNetX MNXR69065

75. 1-tetradecanoyl-sn-glycerol 3-phosphate O-acyltransferase (n-C14:0), EC 2.3.1.51
   1-tetradecanoyl-sn-glycerol 3-phosphate + Myristoyl-ACP (n-C14:0ACP) -> acyl carrier protein + 1,2-ditetradecanoyl-sn-glycerol 3-phosphate  (cytosol)
   Genes: 563194.3.peg.545
   MetaNetX MNXR81582

76. glycerol-3-phosphate acyltransferase (C14:1), EC 2.3.1.15
   Glycerol 3-phosphate + cis-tetradec-7-enoyl-[acyl-carrier protein] (n-C14:1) -> 1-tetradec-7-enoyl-sn-glycerol 3-phosphate + acyl carrier protein  (cytosol)
   Genes: 563194.3.peg.440 and 563194.3.peg.579
   MetaNetX MNXR69066

77. 1-tetradec-7-enoyl-sn-glycerol 3-phosphate O-acyltransferase (n-C14:1), EC 2.3.1.51
   1-tetradec-7-enoyl-sn-glycerol 3-phosphate + cis-tetradec-7-enoyl-[acyl-carrier protein] (n-C14:1) -> 1,2-ditetradec-7-enoyl-sn-glycerol 3-phosphate + acyl carrier protein  (cytosol)
   Genes: 563194.3.peg.545
   MetaNetX MNXR68313

78. glycerol-3-phosphate acyltransferase (C16:0), EC 2.3.1.15
   Glycerol 3-phosphate + Palmitoyl-ACP (n-C16:0ACP) -> 1-hexadecanoyl-sn-glycerol 3-phosphate + acyl carrier protein  (cytosol)
   Genes: 563194.3.peg.440 and 563194.3.peg.579
   MetaNetX MNXR69067

79. 1-hexadecanoyl-sn-glycerol 3-phosphate O-acyltransferase (n-C16:0), EC 2.3.1.51
   1-hexadecanoyl-sn-glycerol 3-phosphate + Palmitoyl-ACP (n-C16:0ACP) -> acyl carrier protein + 1,2-dihexadecanoyl-sn-glycerol 3-phosphate  (cytosol)
   Genes: 563194.3.peg.545
   MetaNetX MNXR81583

80. glycerol-3-phosphate acyltransferase (C16:1), EC 2.3.1.15
   Glycerol 3-phosphate + cis-hexadec-9-enoyl-[acyl-carrier protein] (n-C16:1) -> 1-hexadec-9-enoyl-sn-glycerol 3-phosphate + acyl carrier protein  (cytosol)
   Genes: 563194.3.peg.440 and 563194.3.peg.579
   MetaNetX MNXR82925

81. 1-hexadec-7-enoyl-sn-glycerol 3-phosphate O-acyltransferase (n-C16:1), EC 2.3.1.51
   1-hexadec-9-enoyl-sn-glycerol 3-phosphate + cis-hexadec-9-enoyl-[acyl-carrier protein] (n-C16:1) -> 1,2-dihexadec-9-enoyl-sn-glycerol 3-phosphate + acyl carrier protein  (cytosol)
   Genes: 563194.3.peg.545
   MetaNetX MNXR81585

82. glycerol-3-phosphate acyltransferase (C18:0), EC 2.3.1.15
   Glycerol 3-phosphate + Octadecanoyl-ACP (n-C18:0ACP) -> 1-octadecanoyl-sn-glycerol 3-phosphate + acyl carrier protein  (cytosol)
   Genes: 563194.3.peg.440 and 563194.3.peg.579
   MetaNetX MNXR82926

83. 1-octadecanoyl-sn-glycerol 3-phosphate O-acyltransferase (n-C18:0), EC 2.3.1.51
   Octadecanoyl-ACP (n-C18:0ACP) + 1-octadecanoyl-sn-glycerol 3-phosphate -> acyl carrier protein + 1,2-dioctadecanoyl-sn-glycerol 3-phosphate  (cytosol)
   Genes: 563194.3.peg.545
   MetaNetX MNXR81586

84. glycerol-3-phosphate acyltransferase (C18:1), EC 2.3.1.15
   Glycerol 3-phosphate + cis-octadec-11-enoyl-[acyl-carrier protein] (n-C18:1) -> 1-octadec-11-enoyl-sn-glycerol 3-phosphate + acyl carrier protein  (cytosol)
   Genes: 563194.3.peg.440 and 563194.3.peg.579
   MetaNetX MNXR82928

85. 1-octadec-7-enoyl-sn-glycerol 3-phosphate O-acyltransferase (n-C18:1), EC 2.3.1.51
   1-octadec-11-enoyl-sn-glycerol 3-phosphate + cis-octadec-11-enoyl-[acyl-carrier protein] (n-C18:1) -> 1,2-dioctadec-11-enoyl-sn-glycerol 3-phosphate + acyl carrier protein  (cytosol)
   Genes: 563194.3.peg.545
   MetaNetX MNXR81588

86. Glycerol-3-Phosphate Dehydrogenase (NAD), EC 1.1.1.94
   Glycerol 3-phosphate + NAD+ <-> Dihydroxyacetone phosphate + H+ + NADH  (cytosol)
   Genes: 563194.3.peg.934
   MetaNetX MNXR2438

87. glycerol 3 phosphate oxidase, EC 1.1.3.21
   Glycerol 3-phosphate + O2 -> Dihydroxyacetone phosphate + Hydrogen peroxide  (cytosol)
   Genes: 563194.3.peg.347
   MetaNetX MNXR14674

88. Glycerophosphodiester phosphodiesterase (Glycerophosphoethanolamine), EC 3.1.4.46
   sn-Glycero-3-phosphoethanolamine + H2O -> Ethanolamine + Glycerol 3-phosphate + H+  (cytosol)
   Genes: 563194.3.peg.37 or 563194.3.peg.621
   MetaNetX MNXR2803

89. Glycerophosphodiester phosphodiesterase (Glycerophosphoglycerol), EC 3.1.4.46
   Glycerophosphoglycerol + H2O -> Glycerol 3-phosphate + Glycerol + H+  (cytosol)
   Genes: 563194.3.peg.37 or 563194.3.peg.621
   MetaNetX MNXR69183

90. anteisoheptadecanoyl-Diacylglycerol kinase, EC 2.7.1.107
   1,2-Dianteisoheptadecanoyl-sn-glycerol + ATP -> ADP + H+ + 1,2-dianteisoheptadecanoyl-sn-glycerol 3-phosphate (14-methyl-hexadecanoyl, anteiso-C17)  (cytosol)
   Genes: 563194.3.peg.1587
   MetaNetX MNXR28711

91. anteisopentadecanoyl-Diacylglycerol kinase, EC 2.7.1.107
   1,2-Dianteisopentadecanoyl-sn-glycerol + ATP -> ADP + H+ + 1,2-dianteisopentadecanoyl-sn-glycerol 3-phosphate (12-methyl-tetradecanoyl, anteiso-C15)  (cytosol)
   Genes: 563194.3.peg.1587
   MetaNetX MNXR28714

92. isoheptadecanoyl-Diacylglycerol kinase, EC 2.7.1.107
   1,2-Diisoheptadecanoyl-sn-glycerol + ATP -> ADP + H+ + 1,2-diisoheptadecanoyl-sn-glycerol 3-phosphate (15-methyl-hexadecanoyl, iso-C17)  (cytosol)
   Genes: 563194.3.peg.1587
   MetaNetX MNXR28710

93. isohexadecanoyl-Diacylglycerol kinase, EC 2.7.1.107
   1,2-Diisohexadecanoyl-sn-glycerol + ATP -> ADP + H+ + 1,2-diisohexadecanoyl-sn-glycerol 3-phosphate (14-methyl-pentadecanoyl, iso-C16)  (cytosol)
   Genes: 563194.3.peg.1587
   MetaNetX MNXR28715

94. isopentadecanoyl-Diacylglycerol kinase, EC 2.7.1.107
   1,2-Diisopentadecanoyl-sn-glycerol + ATP -> ADP + H+ + 1,2-diisopentadecanoyl-sn-glycerol 3-phosphate (13-methyl-tetradecanoyl, iso-C15)  (cytosol)
   Genes: 563194.3.peg.1587
   MetaNetX MNXR28713

95. isotetradecanoyl-Diacylglycerol kinase, EC 2.7.1.107
   1,2-Diisotetradecanoyl-sn-glycerol + ATP -> ADP + H+ + 1,2-diisotetradecanoyl-sn-glycerol 3-phosphate (12-methyl-tridecanoyl, iso-C14)  (cytosol)
   Genes: 563194.3.peg.1587
   MetaNetX MNXR28712

Subsystem: Glycerophospholipid metabolism